Polyketide sugar unit biosynthesis in Corynebacterium pseudotuberculosis 42/02-A
Subsystem of Path2Models BMID000000142096, a genome-scale metabolic model of Corynebacterium pseudotuberculosis 42/02-A. It holds 2 reactions and 2 genes.
The model assigns no subsystems; reactions are grouped by the KEGG pathway of their KEGG reaction, so a group may be only a fragment of its pathway. Arrows are two-way because the pipeline did not curate directions.

1. dTDPglucose 4,6-hydro-lyase, EC 4.2.1.46
   H2O + dTDP-4-dehydro-6-deoxy-alpha-D-glucose <=> dTDP-alpha-D-glucose  (intracellular)
   Genes: Cp4202_0232

2. dTTP:alpha-D-glucose-1-phosphate thymidylyltransferase, EC 2.7.7.24, 2.7.7.33
   H(+) + diphosphate(3-) + dTDP-alpha-D-glucose <=> H(+) + dTTP(3-) + alpha-D-glucose 1-phosphate(2-)  (intracellular)
   Genes: Cp4202_0230

Genes: Cp4202_0232, Cp4202_0230